Cardiolipin Biosynthesis CL(i-12:0/i-16:0/i-18:0/i-14:0) (SMP0052577, PW053485)

Organism: Homo sapiens
Category: Disease

Summary:
Cardiolipin (CL) is an important component of the inner mitochondrial membrane where it constitutes about 20% of the total lipid composition. It is essential for the optimal function of numerous enzymes that are involved in mitochondrial energy metabolism. (Wikipedia) Cardiolipin biosynthesis occurs mainly in the mitochondria, but there also exists an alternative synthesis route for CDP-diacylglycerol that takes place in the endoplasmic reticulum. This second route may supplement this pathway. All membrane-localized enzymes are coloured dark green in the image. First, dihydroxyacetone phosphate (or glycerone phosphate) from glycolysis is used by the cytosolic enzyme glycerol-3-phosphate dehydrogenase [NAD(+)] to synthesize sn-glycerol 3-phosphate. Second, the mitochondrial outer membrane enzyme glycerol-3-phosphate acyltransferase esterifies an acyl-group to the sn-1 position of sn-glycerol 3-phosphate to form 1-acyl-sn-glycerol 3-phosphate (lysophosphatidic acid or LPA). Third, the enzyme 1-acyl-sn-glycerol-3-phosphate acyltransferase converts LPA into phosphatidic acid (PA or 1,2-diacyl-sn-glycerol 3-phosphate) by esterifying an acyl-group to the sn-2 position of the glycerol backbone. PA is then transferred to the inner mitochondrial membrane to continue cardiolipin synthesis. Fourth, magnesium-dependent phosphatidate cytidylyltransferase catalyzes the conversion of PA into CDP-diacylglycerol. Fifth, CDP-diacylglycerol--glycerol-3-phosphate 3-phosphatidyltransferase synthesizes phosphatidylglycerophosphate (PGP). Sixth, phosphatidylglycerophosphatase and protein-tyrosine phosphatase dephosphorylates PGP to form phosphatidylglycerol (PG). Last, cardiolipin synthase catalyzes the synthesis of cardiolipin by transferring a phosphatidyl group from a second CDP-diacylglycerol to PG. It requires a divalent metal cation cofactor. Newly synthesized cardiolipins undergo remodeling, a process carried out by the enzyme tafazzin. A mutated tafazzin gene disrupts this post-synthetic remodeling and causes Barth syndrome (BTHS), an X-linked human disease (PMID: 16973164). BTHS patients seem to lack acyl specificity and consequently, many potential cardiolipin species can exist (PMID: 16226238).

Proteins:
Phosphatidate cytidylyltransferase 2 (CDS2, O95674); Cardiolipin synthase (CRLS1, Q9UJA2); CDP-diacylglycerol--glycerol-3-phosphate 3-phosphatidyltransferase, mitochondrial (PGS1, Q32NB8); Glycerol-3-phosphate acyltransferase 1, mitochondrial (GPAM, Q9HCL2); Glycerol-3-phosphate dehydrogenase [NAD(+)], cytoplasmic (GPD1, P21695); Phosphatidylglycerophosphatase and protein-tyrosine phosphatase 1 (PTPMT1, Q8WUK0); 1-acyl-sn-glycerol-3-phosphate acyltransferase epsilon (AGPAT5, Q9NUQ2)

Metabolites:
CDP-DG(i-12:0/i-16:0); CDP-DG(i-18:0/i-14:0); CL(i-12:0/i-16:0/i-18:0/i-14:0); Coenzyme A; Cytidine monophosphate; Cytidine triphosphate; Dihydroxyacetone phosphate; Glycerol 3-phosphate; Hydrogen Ion; Isododecanoyl-CoA; Isohexadecanoyl-CoA; LPA(i-12:0/0:0); NAD; NADH; PA(i-12:0/i-16:0); PG(i-12:0/i-16:0); PGP(i-12:0/i-16:0); Phosphate; Pyrophosphate; Water

Reactions:
1. NADH + Dihydroxyacetone phosphate + Hydrogen Ion => NAD + Glycerol 3-phosphate; enzyme: Glycerol-3-phosphate dehydrogenase [NAD(+)], cytoplasmic (GPD1)
2. Isododecanoyl-CoA + Glycerol 3-phosphate => Coenzyme A + LPA(i-12:0/0:0); enzyme: Glycerol-3-phosphate acyltransferase 1, mitochondrial (GPAM)
3. LPA(i-12:0/0:0) + Isohexadecanoyl-CoA => Coenzyme A + PA(i-12:0/i-16:0); enzyme: 1-acyl-sn-glycerol-3-phosphate acyltransferase epsilon (AGPAT5)
4. Cytidine triphosphate + PA(i-12:0/i-16:0) => CDP-DG(i-12:0/i-16:0) + Pyrophosphate; enzyme: Phosphatidate cytidylyltransferase 2 (CDS2); EC 2.7.7.41
5. CDP-DG(i-12:0/i-16:0) + Glycerol 3-phosphate => Cytidine monophosphate + PGP(i-12:0/i-16:0); enzyme: CDP-diacylglycerol--glycerol-3-phosphate 3-phosphatidyltransferase, mitochondrial (PGS1); EC 2.7.8.5
6. Water + PGP(i-12:0/i-16:0) => PG(i-12:0/i-16:0) + Phosphate; enzyme: Phosphatidylglycerophosphatase and protein-tyrosine phosphatase 1 (PTPMT1)
7. CDP-DG(i-18:0/i-14:0) + PG(i-12:0/i-16:0) => Cytidine monophosphate + CL(i-12:0/i-16:0/i-18:0/i-14:0); enzyme: Cardiolipin synthase (CRLS1)

Linked pathways:
Glycolysis via Dihydroxyacetone phosphate

References:
PMID 16678169, PMID 21173190, PMID 22409430, PMID 18238778, PMID 16460752, PMID 24549054, PMID 7772607, PMID 14702039, PMID 17974005